A KEGG organism pathway
Organism: Sinocyclocheilus rhinocerous (Eukaryotes > Animals > Fishes > Cypriniformes) (part 5 of 15)
Derived from the reference map by orthology, which does not show that the pathway is active here.

Reaction sequence 50:
Alternative to steps 4-5: N-Formimino-L-glutamate <=> L-Glutamate. 5-Formiminotetrahydrofolate + L-Glutamate <=> Tetrahydrofolate + N-Formimino-L-glutamate (R02287, EC 2.1.2.5). Catalysed by glutamate formiminotransferase / formiminotetrahydrofolate cyclodeaminase: ftcd (107754243).

Reaction sequence 51:
1) Glycine + Lipoylprotein <=> [Protein]-S8-aminomethyldihydrolipoyllysine + CO2 (R03425, EC 1.4.4.2). Catalysed by glycine cleavage system P protein (glycine dehydrogenase): gldc (107720198), 107756263.
2) [Protein]-S8-aminomethyldihydrolipoyllysine + Tetrahydrofolate <=> Dihydrolipoylprotein + 5,10-Methylenetetrahydrofolate + Ammonia (R04125, EC 2.1.2.10). Catalysed by glycine cleavage system T protein (aminomethyltransferase): 107711956, amt (107717525).
3) Dihydrolipoylprotein <=> Lipoylprotein. Dihydrolipoylprotein + NAD+ <=> Lipoylprotein + NADH + H+ (R03815, EC 1.8.1.4). Catalysed by dihydrolipoyl dehydrogenase: dld, 107757756.
4) From the substrate of step 2: Glycine + Tetrahydrofolate <=> Ammonia + 5,10-Methylenetetrahydrofolate. Glycine + Tetrahydrofolate + NAD+ <=> 5,10-Methylenetetrahydrofolate + Ammonia + CO2 + NADH + H+ (R01221, EC 1.4.1.27). Catalysed by glycine cleavage system P protein (glycine dehydrogenase): gldc, 107756263; dihydrolipoyl dehydrogenase: dld, 107757756; glycine cleavage system T protein (aminomethyltransferase): 107711956, amt; glycine cleavage system H protein: gcshb (107715456), 107735325, gcsha (107735414), 107738360.

Reaction sequence 52:
1) D-Galactose <=> alpha-D-Galactose (R10619, EC 5.1.3.3). Catalysed by aldose 1-epimerase: 107708368, galm (107727359).
2) alpha-D-Galactose <=> alpha-D-Galactose 1-phosphate. ATP + alpha-D-Galactose <=> ADP + alpha-D-Galactose 1-phosphate (R01092, EC 2.7.1.6). Catalysed by galactokinase: galk1 (107722199), 107755403.
3) alpha-D-Galactose 1-phosphate + UDP-glucose <=> UDP-alpha-D-galactose + D-Glucose 1-phosphate. UDP-glucose + alpha-D-Galactose 1-phosphate <=> D-Glucose 1-phosphate + UDP-alpha-D-galactose (R00955, EC 2.7.7.12). Catalysed by UDPglucose--hexose-1-phosphate uridylyltransferase: galt (107738851).
4) UDP-alpha-D-galactose <=> UDP-glucose. UDP-glucose <=> UDP-alpha-D-galactose (R00291, EC 5.1.3.2). Catalysed by UDP-glucose 4-epimerase: 107715995, 107721820.

Reaction sequence 53:
1) N-Acylsphingosine <=> Galactosylceramide. UDP-alpha-D-galactose + N-Acylsphingosine <=> UDP + Galactosylceramide (R01500, EC 2.4.1.47). Catalysed by ceramide galactosyltransferase: 107745064, 107750420.
2) Galactosylceramide <=> Sulfatide. 3'-Phosphoadenylyl sulfate + Galactosylceramide <=> Adenosine 3',5'-bisphosphate + Sulfatide (R04017, EC 2.8.2.11). Catalysed by galactosylceramide sulfotransferase: 107709663, gal3st1b (107727936), 107741355, 107741514, 107751630, gal3st1a (107755837).
3) New starting compound: 1-Alkyl-2-acylglycerol <=> Galactosyl-1-alkyl-2-acylglycerol. 1-Alkyl-2-acylglycerol + UDP-alpha-D-galactose <=> Galactosyl-1-alkyl-2-acylglycerol + UDP (R10804, EC 2.4.1.47). Catalysed by ceramide galactosyltransferase: 107745064, 107750420.
4) Galactosyl-1-alkyl-2-acylglycerol <=> Seminolipid. 3'-Phosphoadenylyl sulfate + Galactosyl-1-alkyl-2-acylglycerol <=> Adenosine 3',5'-bisphosphate + Seminolipid (R10805, EC 2.8.2.11). Catalysed by galactosylceramide sulfotransferase: 107709663, gal3st1b, 107741355, 107741514, 107751630, gal3st1a.

Reaction sequence 54 (genes listed for only part of it):
1) Dermatan sulfate <=> (GalNAc)2 (GlcA)1 (LIdoA)1 (S)3. Reaction R07820. No gene is listed for this step.
2) (GalNAc)2 (GlcA)1 (LIdoA)1 (S)3 <=> (GalNAc)2 (GlcA)1 (LIdoA)1 (S)2. G13041 + H2O <=> G13042 + Sulfate (R07821, EC 3.1.6.13). Catalysed by iduronate 2-sulfatase: 107742636, ids.
3) (GalNAc)2 (GlcA)1 (LIdoA)1 (S)2 <=> (GalNAc)2 (GlcA)1 (S)2. G13042 + H2O <=> G12336 + L-Iduronic acid (R07822, EC 3.2.1.76). Catalysed by L-iduronidase: idua, 107750302.
4) (GalNAc)2 (GlcA)1 (S)2 <=> (GalNAc)2 (GlcA)1 (S)1. G12336 + H2O <=> G13043 + Sulfate (R07823, EC 3.1.6.12). Catalysed by arylsulfatase B: arsb (107724712).
5) (GalNAc)2 (GlcA)1 (S)1 <=> DWA-2. G13043 + H2O <=> DWA-2 + N-Acetylgalactosamine (R07824, EC 3.2.1.35). Catalysed by hyaluronoglucosaminidase: 107711933, 107711968, 107717507, hyal3 (107717524), 107724516, hyal1 (107744379), 107744380, hyal4 (107752304), hyal6 (107752305), 107753633, spam1 (107753713), hyal2b (107756016).

Reaction sequence 55:
1) Acetyl-CoA <=> Malonyl-CoA. ATP + Acetyl-CoA + HCO3- <=> ADP + Orthophosphate + Malonyl-CoA (R00742, EC 6.4.1.2). Catalysed by acetyl-CoA carboxylase / biotin carboxylase 2: acacb (107752147); acetyl-CoA carboxylase / biotin carboxylase 1: acaca (107730320), 107751257.
2) Malonyl-CoA <=> Malonyl-[acyl-carrier protein]. Malonyl-CoA + Acyl-carrier protein <=> CoA + Malonyl-[acyl-carrier protein] (R01626, EC 2.3.1.39, 2.3.1.85). Catalysed by [acyl-carrier-protein] S-malonyltransferase: 107725637, 107732994; fatty acid synthase, animal type: 107722180, fasn.
3) From the substrate of step 1: Acetyl-CoA <=> Acetyl-[acyl-carrier protein]. Acetyl-CoA + Acyl-carrier protein <=> CoA + Acetyl-[acyl-carrier protein] (R01624, EC 2.3.1.85). Catalysed by fatty acid synthase, animal type: 107722180, fasn.
4) Acetyl-[acyl-carrier protein] + Malonyl-[acyl-carrier protein] <=> Acetoacetyl-[acp]. Reaction R04355 (107722180, fasn, oxsm), as in step 1 of reaction sequence 1.

Reaction sequence 56:
1) sn-Glycerol 3-phosphate <=> 1-Acyl-sn-glycerol 3-phosphate. sn-Glycerol 3-phosphate + Acyl-CoA <=> 1-Acyl-sn-glycerol 3-phosphate + CoA (R00851, EC 2.3.1.15). Catalysed by glycerol-3-phosphate O-acyltransferase 1/2: gpat2 (107712449), 107722223, 107755524; glycerol-3-phosphate O-acyltransferase 3/4: 107706479, 107722810, agpat9l (107725122), 107725483, 107740984, gpat4 (107746208), 107750301, 107758670.
2) 1-Acyl-sn-glycerol 3-phosphate <=> Phosphatidate. Phosphatidate + CoA <=> 1-Acyl-sn-glycerol 3-phosphate + Acyl-CoA (R02241, EC 2.3.1.51). Catalysed by lysophosphatidate acyltransferase: 107720917, 107752931; lysocardiolipin and lysophospholipid acyltransferase: lclat1 (107711403), 107742083; lysophospholipid acyltransferase 1/2: 107707682, mboat2 (107721374), 107752759, 107756580; lysophosphatidic acid acyltransferase / lysophosphatidylinositol acyltransferase: 107718280, 107739871, 107746273; lysophosphatidiate acyltransferase: 107717842, agpat5 (107750743).
3) Phosphatidate <=> 1,2-Diacyl-sn-glycerol. Phosphatidate + H2O <=> 1,2-Diacyl-sn-glycerol + Orthophosphate (R02239, EC 3.1.3.4). Catalysed by phospholipid phosphatase: 107711217, 107712504, 107712879, 107713274, 107713693, 107716555, 107719563, 107726877, 107729714, 107729984, plpp1a (107744102), 107744960; phosphatidate phosphatase LPIN: 107705891, lpin1b (107708326), 107719498, lpin1a (107733125), lpin2 (107746902), 107751565, 107752863.
4) 1,2-Diacyl-sn-glycerol <=> Triacylglycerol. Triacylglycerol + CoA <=> 1,2-Diacyl-sn-glycerol + Acyl-CoA (R02251, EC 2.3.1.20). Catalysed by diacylglycerol O-acyltransferase 1: 107706563, 107724797, 107741726, dgat1a (107751676); diacylglycerol O-acyltransferase 2: 107746411, dgat2 (107746984), 107752358.

Reaction sequence 57:
1) D-Fructose 6-phosphate <=> D-Glucosamine 6-phosphate. L-Glutamine + D-Fructose 6-phosphate <=> L-Glutamate + D-Glucosamine 6-phosphate (R00768, EC 2.6.1.16). Catalysed by glutamine---fructose-6-phosphate transaminase (isomerizing): 107710818, 107749915, 107752562, 107756803.
2) D-Glucosamine 6-phosphate <=> N-Acetyl-D-glucosamine 6-phosphate. Acetyl-CoA + D-Glucosamine 6-phosphate <=> CoA + N-Acetyl-D-glucosamine 6-phosphate (R02058, EC 2.3.1.4). Catalysed by glucosamine-phosphate N-acetyltransferase: gnpnat1 (107735587).
3) N-Acetyl-D-glucosamine 6-phosphate <=> N-Acetyl-alpha-D-glucosamine 1-phosphate (R08193, EC 5.4.2.3). Catalysed by phosphoacetylglucosamine mutase: pgm3 (107710102), 107725901.
4) N-Acetyl-alpha-D-glucosamine 1-phosphate <=> UDP-N-acetyl-alpha-D-glucosamine. UTP + N-Acetyl-alpha-D-glucosamine 1-phosphate <=> Diphosphate + UDP-N-acetyl-alpha-D-glucosamine (R00416, EC 2.7.7.23). Catalysed by UDP-N-acetylglucosamine/UDP-N-acetylgalactosamine diphosphorylase: uap1l1 (107712387), uap1 (107724142), uap1 (107732443), 107737483.

Reaction sequence 58:
1) L-Ornithine <=> L-Glutamate 5-semialdehyde. L-Ornithine + 2-Oxoglutarate <=> L-Glutamate 5-semialdehyde + L-Glutamate (R00667, EC 2.6.1.13). Catalysed by ornithine--oxo-acid transaminase: oat (107715427), 107746757.
2) L-Glutamate 5-semialdehyde <=> (S)-1-Pyrroline-5-carboxylate. L-Glutamate 5-semialdehyde <=> (S)-1-Pyrroline-5-carboxylate + H2O (R03314). Non-enzymatic.
3) (S)-1-Pyrroline-5-carboxylate <=> L-Proline. L-Proline + NAD+ <=> (S)-1-Pyrroline-5-carboxylate + NADH + H+ (R01248, EC 1.5.1.2). Catalysed by pyrroline-5-carboxylate reductase: 107717481, pycr1a (107732146), 107733044, pycr3 (107739184). Alternatively: L-Proline + NADP+ <=> (S)-1-Pyrroline-5-carboxylate + NADPH + H+ (R01251, EC 1.5.1.2). Catalysed by pyrroline-5-carboxylate reductase: 107717481, pycr1a, 107733044, pycr3.
4) L-Proline <=> (S)-1-Pyrroline-5-carboxylate. L-Proline + Quinone <=> (S)-1-Pyrroline-5-carboxylate + Hydroquinone (R01253, EC 1.5.5.2). Catalysed by proline dehydrogenase: prodha (107720870), prodhb (107730849).

Reaction sequence 59:
1) 3-Phospho-D-glycerate <=> 3-Phosphonooxypyruvate. 3-Phospho-D-glycerate + NAD+ <=> 3-Phosphonooxypyruvate + NADH + H+ (R01513, EC 1.1.1.95). Catalysed by D-3-phosphoglycerate dehydrogenase / 2-oxoglutarate reductase: phgdh (107739676), 107744829.
2) 3-Phosphonooxypyruvate <=> O-Phospho-L-serine. O-Phospho-L-serine + 2-Oxoglutarate <=> 3-Phosphonooxypyruvate + L-Glutamate (R04173, EC 2.6.1.52). Catalysed by phosphoserine aminotransferase: psat1 (107728369).
3) O-Phospho-L-serine <=> L-Serine. O-Phospho-L-serine + H2O <=> L-Serine + Orthophosphate (R00582, EC 3.1.3.3). Catalysed by phosphoserine phosphatase: psph (107720453).

Reaction sequence 60:
1) L-Glutamate <=> 4-Aminobutanoate. L-Glutamate <=> 4-Aminobutanoate + CO2 (R00261, EC 4.1.1.15). Catalysed by glutamate decarboxylase: 107709080, 107714838, 107739130, 107742980, gad1a (107745249), 107746600, gad2 (107758352).
2) 4-Aminobutanoate <=> Succinate semialdehyde. 4-Aminobutanoate + 2-Oxoglutarate <=> Succinate semialdehyde + L-Glutamate (R01648, EC 2.6.1.19). Catalysed by 4-aminobutyrate aminotransferase / (S)-3-amino-2-methylpropionate transaminase: 107733848, 107738621.
3) Succinate semialdehyde <=> Succinate. Succinate semialdehyde + NAD+ + H2O <=> Succinate + NADH + H+ (R00713, EC 1.2.1.24). Catalysed by succinate-semialdehyde dehydrogenase: 107705391, 107755744.

Reaction sequence 61:
1) Dimethylallyl diphosphate + Isopentenyl diphosphate <=> Geranyl diphosphate. Dimethylallyl diphosphate + Isopentenyl diphosphate <=> Diphosphate + Geranyl diphosphate (R01658, EC 2.5.1.1). Catalysed by farnesyl diphosphate synthase: fdps (107707162); geranylgeranyl diphosphate synthase, type III: 107728322, 107730383.
2) Geranyl diphosphate + Isopentenyl diphosphate <=> trans,trans-Farnesyl diphosphate. Geranyl diphosphate + Isopentenyl diphosphate <=> Diphosphate + trans,trans-Farnesyl diphosphate (R02003, EC 2.5.1.10). Catalysed by farnesyl diphosphate synthase: fdps; geranylgeranyl diphosphate synthase, type III: 107728322, 107730383.
3) trans,trans-Farnesyl diphosphate + Isopentenyl diphosphate <=> Geranylgeranyl diphosphate. trans,trans-Farnesyl diphosphate + Isopentenyl diphosphate <=> Diphosphate + Geranylgeranyl diphosphate (R02061, EC 2.5.1.29). Catalysed by geranylgeranyl diphosphate synthase, type III: 107728322, 107730383.

Reaction sequence 62:
1) 1D-myo-Inositol 1,3,4-trisphosphate <=> 1D-myo-Inositol 1,3,4,6-tetrakisphosphate. ATP + 1D-myo-Inositol 1,3,4-trisphosphate <=> ADP + 1D-myo-Inositol 1,3,4,6-tetrakisphosphate (R03429, EC 2.7.1.159). Catalysed by inositol-1,3,4-trisphosphate 5/6-kinase / inositol-tetrakisphosphate 1-kinase: itpk1a (107711651), 107721336, itpk1b (107731940), 107755687.
2) 1D-myo-Inositol 1,3,4,6-tetrakisphosphate <=> 1D-myo-Inositol 1,3,4,5,6-pentakisphosphate. ATP + 1D-myo-Inositol 1,3,4,6-tetrakisphosphate <=> ADP + 1D-myo-Inositol 1,3,4,5,6-pentakisphosphate (R03478, EC 2.7.1.140). Catalysed by inositol-polyphosphate multikinase: ipmkb (107708928), 107719230, 107746459, ipmka (107747295).
3) 1D-myo-Inositol 1,3,4,5,6-pentakisphosphate <=> Phytic acid. Phytic acid + ADP <=> 1D-myo-Inositol 1,3,4,5,6-pentakisphosphate + ATP (R05202, EC 2.7.1.158). Catalysed by inositol-pentakisphosphate 2-kinase: ippk (107731322), 107755999.

Reaction sequence 63:
1) (Gal)2 (GlcA)1 (Xyl)1 (Ser)1 <=> (Gal)2 (GalNAc)1 (GlcA)1 (Xyl)1 (Ser)1. UDP-N-acetyl-D-galactosamine + G00157 <=> UDP + G00158 (R05929, EC 2.4.1.174). Catalysed by chondroitin sulfate N-acetylgalactosaminyltransferase 1/2: csgalnact1b (107712620), 107713273, csgalnact2 (107726950), 107743585, csgalnact1a (107744099).
2) (Gal)2 (GalNAc)1 (GlcA)1 (Xyl)1 (Ser)1 <=> (Gal)2 (GalNAc)1 (GlcA)2 (Xyl)1 (Ser)1. UDP-D-glucuronate + G00158 <=> UDP + G00159 (R05931, EC 2.4.1.226). Catalysed by chondroitin polymerizing factor: 107705610, 107743933, chpfb (107748547), chpfa (107749870); chondroitin polymerizing factor 2: chpf2 (107724403), 107742122; chondroitin sulfate synthase: 107715834, chsy3 (107717383), 107742304, 107755644.
3) (Gal)2 (GalNAc)1 (GlcA)2 (Xyl)1 (Ser)1 <=> (Gal)2 (GalNAc)2 (GlcA)2 (Xyl)1 (Ser)1. UDP-N-acetyl-D-galactosamine + G00159 <=> UDP + G00160 (R05932, EC 2.4.1.175). Catalysed by chondroitin polymerizing factor: 107705610, 107743933, chpfb, chpfa; chondroitin sulfate synthase: 107715834, chsy3, 107742304, 107755644.

Reaction sequence 64:
1) (Gal)2 (GlcA)1 (Xyl)1 (Ser)1 <=> (Gal)2 (GlcA)1 (GlcNAc)1 (Xyl)1 (Ser)1. UDP-N-acetyl-D-glucosamine + G00157 <=> UDP + G00162 (R05930, EC 2.4.1.223). Catalysed by alpha-1,4-N-acetylglucosaminyltransferase EXTL2: 107715497, extl2 (107722455); alpha-1,4-N-acetylglucosaminyltransferase EXTL3: 107719384, 107745900.
2) (Gal)2 (GlcA)1 (GlcNAc)1 (Xyl)1 (Ser)1 <=> (Gal)2 (GlcA)2 (GlcNAc)1 (Xyl)1 (Ser)1. UDP-D-glucuronate + G00162 <=> UDP + G00163 (R05935, EC 2.4.1.225). Catalysed by glucuronyl/N-acetylglucosaminyl transferase EXT1: ext1b (107706235), 107706241, ext1a (107711539), 107715577, 107727350, 107733302, 107754264, 107754269; glucuronyl/N-acetylglucosaminyl transferase EXT2: 107750554, 107754691.
3) (Gal)2 (GlcA)2 (GlcNAc)1 (Xyl)1 (Ser)1 <=> (Gal)2 (GlcA)2 (GlcNAc)2 (Xyl)1 (Ser)1. UDP-N-acetyl-D-glucosamine + G00163 <=> UDP + G00164 (R05936, EC 2.4.1.224). Catalysed by alpha-1,4-N-acetylglucosaminyltransferase EXTL3: 107719384, 107745900.

Reaction sequence 65:
1) L-Arginine <=> Guanidinoacetate. L-Arginine + Glycine <=> L-Ornithine + Guanidinoacetate (R00565, EC 2.1.4.1). Catalysed by glycine amidinotransferase: 107726335, gatm (107727396).
2) Guanidinoacetate <=> Creatine. S-Adenosyl-L-methionine + Guanidinoacetate <=> S-Adenosyl-L-homocysteine + Creatine (R01883, EC 2.1.1.2). Catalysed by guanidinoacetate N-methyltransferase: 107747596, 107747770, 107757934.
3) Creatine <=> Phosphocreatine. ATP + Creatine <=> ADP + Phosphocreatine (R01881, EC 2.7.3.2). Catalysed by creatine kinase: 107708430, 107716731, ckbb (107718409), 107720280, 107721220, 107731619, 107751766, 107753597, 107755234; creatine kinase M-type: 107718278, 107732239, 107743697, 107746363, 107757549.
4) Phosphocreatine <=> Creatinine. Phosphocreatine <=> Creatinine + Orthophosphate (R07420). Non-enzymatic.

Reaction sequence 66:
1) L-Glutamate <=> L-Glutamyl 5-phosphate. ATP + L-Glutamate <=> ADP + L-Glutamyl 5-phosphate (R00239, EC 2.7.2.11). Catalysed by delta-1-pyrroline-5-carboxylate synthetase: 107707764, 107755531.
2) L-Glutamyl 5-phosphate <=> L-Glutamate 5-semialdehyde. L-Glutamate 5-semialdehyde + Orthophosphate + NADP+ <=> L-Glutamyl 5-phosphate + NADPH + H+ (R03313, EC 1.2.1.41). Catalysed by delta-1-pyrroline-5-carboxylate synthetase: 107707764, 107755531.
3) L-Glutamate 5-semialdehyde <=> (S)-1-Pyrroline-5-carboxylate. L-Glutamate 5-semialdehyde <=> (S)-1-Pyrroline-5-carboxylate + H2O (R03314). Non-enzymatic.
4) (S)-1-Pyrroline-5-carboxylate <=> L-Proline. Reaction R01251 (107717481, pycr1a, 107733044, pycr3), as in step 3 of reaction sequence 58.

Reaction sequence 67:
1) Triacylglycerol <=> 1,2-Diacyl-sn-glycerol. Triacylglycerol + H2O <=> 1,2-Diacyl-sn-glycerol + Fatty acid (R02250, EC 3.1.1.3). Catalysed by bile salt-stimulated lipase: 107739714, 107754621; patatin-like phospholipase domain-containing protein 3: 107726050, 107743702; patatin-like phospholipase domain-containing protein 2: 107716673, 107726855; hepatic triacylglycerol lipase: 107706849, 107714460, lipca (107750501); endothelial lipase: 107711901, 107738997.
2) 1,2-Diacyl-sn-glycerol <=> 1-Acylglycerol. 1,2-Diacyl-sn-glycerol + H2O <=> 1-Acylglycerol + Fatty acid (R02687, EC 3.1.1.3). Catalysed by bile salt-stimulated lipase: 107739714, 107754621; patatin-like phospholipase domain-containing protein 3: 107726050, 107743702; patatin-like phospholipase domain-containing protein 2: 107716673, 107726855; hepatic triacylglycerol lipase: 107706849, 107714460, lipca; endothelial lipase: 107711901, 107738997.
3) 1-Acylglycerol <=> Glycerol. 1-Acylglycerol + H2O <=> Glycerol + Fatty acid (R01351, EC 3.1.1.23). Catalysed by acylglycerol lipase: mgll (107711959), mgll (107717522); abhydrolase domain-containing protein 16A: 107717442, 107723554.

Reaction sequence 68:
1) Propanoyl-CoA <=> (S)-Methylmalonyl-CoA. ATP + Propanoyl-CoA + HCO3- <=> ADP + Orthophosphate + (S)-Methylmalonyl-CoA (R01859, EC 6.4.1.3). Catalysed by propionyl-CoA carboxylase alpha subunit: pcca (107707835), 107719738; propionyl-CoA carboxylase beta subunit: 107709888, 107722577.
2) (S)-Methylmalonyl-CoA <=> (R)-Methylmalonyl-CoA. (R)-Methylmalonyl-CoA <=> (S)-Methylmalonyl-CoA (R02765, EC 5.1.99.1). Catalysed by methylmalonyl-CoA/ethylmalonyl-CoA epimerase: 107736368, 107750491, 107755054.
3) (R)-Methylmalonyl-CoA <=> Succinyl-CoA (R00833, EC 5.4.99.2). Catalysed by methylmalonyl-CoA mutase: 107726528, 107726757.

Reaction sequence 69:
1) alpha-D-Glucose <=> alpha-D-Glucose 6-phosphate. Reaction R01786 (107708252, 107725456, 107725457, 107743550, 107743551, hk2, 107712466, 107753094), as in step 1 of reaction sequence 8.
2) alpha-D-Glucose 6-phosphate <=> D-Glucose 1-phosphate. D-Glucose 1-phosphate <=> alpha-D-Glucose 6-phosphate (R00959, EC 5.4.2.2). Catalysed by phosphoglucomutase: 107719261, 107731639, 107739071, 107754779; phosphoglucomutase / phosphopentomutase: 107746017.
3) D-Glucose 1-phosphate <=> UDP-glucose. UTP + D-Glucose 1-phosphate <=> Diphosphate + UDP-glucose (R00289, EC 2.7.7.9). Catalysed by UTP--glucose-1-phosphate uridylyltransferase: 107715973, 107744672, ugp2a (107757023).

Reaction sequence 70:
1) Choline <=> Betaine aldehyde. Choline + Acceptor <=> Betaine aldehyde + Reduced acceptor (R01025, EC 1.1.99.1). Catalysed by choline dehydrogenase: 107711786, chdh (107730636).
2) Betaine aldehyde <=> Betaine. Betaine aldehyde + NAD+ + H2O <=> Betaine + NADH + 2 H+ (R02565, EC 1.2.1.8). Catalysed by aldehyde dehydrogenase family 7 member A1: aldh7a1. Alternatively: Betaine aldehyde + NADP+ + H2O <=> Betaine + NADPH + 2 H+ (R02566, EC 1.2.1.8). Catalysed by aldehyde dehydrogenase family 7 member A1: aldh7a1.

Reaction sequence 71:
1) Lactosylceramide <=> GM3. CMP-N-acetylneuraminate + Lactosylceramide <=> CMP + GM3 (R05937, EC 2.4.3.9). Catalysed by lactosylceramide alpha-2,3-sialyltransferase (sialyltransferase 9): 107746174.
2) GM3 <=> GD3. CMP-N-acetylneuraminate + GM3 <=> CMP + GD3 (R05940, EC 2.4.3.8). Catalysed by alpha-N-acetylneuraminate alpha-2,8-sialyltransferase (sialyltransferase 8A): 107748471, st8sia1 (107755164).
3) GD3 <=> GT3. CMP-N-acetylneuraminate + GD3 <=> CMP + GT3 (R05947, EC 2.4.3.8). Catalysed by alpha-N-acetyl-neuraminate alpha-2,8-sialyltransferase (sialyltransferase 8E): 107705967, 107737155; alpha-N-acetylneuraminate alpha-2,8-sialyltransferase (sialyltransferase 8A): 107748471, st8sia1.

Reaction sequence 72:
1) Choline <=> Choline phosphate. ATP + Choline <=> ADP + Choline phosphate (R01021, EC 2.7.1.32). Catalysed by choline/ethanolamine kinase: 107710386, 107719962, 107726368, 107738676.
2) Choline phosphate <=> CDP-choline. CTP + Choline phosphate <=> Diphosphate + CDP-choline (R01890, EC 2.7.7.15). Catalysed by choline-phosphate cytidylyltransferase: 107705205, 107709348, 107717621, pcyt1bb (107721409), 107721854, pcyt1aa (107727528), 107748114, 107758059.
3) CDP-choline <=> Phosphatidylcholine. CDP-choline + 1,2-Diacyl-sn-glycerol <=> CMP + Phosphatidylcholine (R01321, EC 2.7.8.2). Catalysed by diacylglycerol cholinephosphotransferase: 107725616, chpt1 (107744925); choline/ethanolamine phosphotransferase: 107720813, 107725317, cept1b (107726525).

Reaction sequence 73:
1) Phosphatidylethanolamine <=> Phosphatidyl-N-methylethanolamine. S-Adenosyl-L-methionine + Phosphatidylethanolamine <=> S-Adenosyl-L-homocysteine + Phosphatidyl-N-methylethanolamine (R02056, EC 2.1.1.17). Catalysed by phosphatidylethanolamine/phosphatidyl-N-methylethanolamine N-methyltransferase: pemt (107719881), pemt (107726260).
2) Phosphatidyl-N-methylethanolamine <=> Phosphatidyl-N-dimethylethanolamine. S-Adenosyl-L-methionine + Phosphatidyl-N-methylethanolamine <=> S-Adenosyl-L-homocysteine + Phosphatidyl-N-dimethylethanolamine (R03424, EC 2.1.1.71). Catalysed by phosphatidylethanolamine/phosphatidyl-N-methylethanolamine N-methyltransferase: pemt.
3) Phosphatidyl-N-dimethylethanolamine <=> Phosphatidylcholine. S-Adenosyl-L-methionine + Phosphatidyl-N-dimethylethanolamine <=> S-Adenosyl-L-homocysteine + Phosphatidylcholine (R01320, EC 2.1.1.71). Catalysed by phosphatidylethanolamine/phosphatidyl-N-methylethanolamine N-methyltransferase: pemt.

Reaction sequence 74:
1) Ethanolamine <=> Ethanolamine phosphate. ATP + Ethanolamine <=> ADP + Ethanolamine phosphate (R01468, EC 2.7.1.82). Catalysed by ethanolamine kinase: 107710985, 107725541, 107743274, 107744908, etnk2 (107751192); choline/ethanolamine kinase: 107710386, 107719962, 107726368, 107738676.
2) Ethanolamine phosphate <=> CDP-ethanolamine. CTP + Ethanolamine phosphate <=> Diphosphate + CDP-ethanolamine (R02038, EC 2.7.7.14). Catalysed by ethanolamine-phosphate cytidylyltransferase: 107729574, 107745976, 107755133, 107756034.
3) CDP-ethanolamine <=> Phosphatidylethanolamine. CDP-ethanolamine + 1,2-Diacyl-sn-glycerol <=> CMP + Phosphatidylethanolamine (R02057, EC 2.7.8.1). Catalysed by ethanolaminephosphotransferase: 107708808, 107756381; choline/ethanolamine phosphotransferase: 107720813, 107725317, cept1b.

Reaction sequence 75 (genes listed for only part of it):
1) D-Glucose 1-phosphate <=> UDP-glucose. Reaction R00289 (107715973, 107744672, ugp2a), as in step 3 of reaction sequence 69.
2) UDP-glucose <=> Amylose. UDP-glucose + Amylose <=> UDP + Amylose (R00292, EC 2.4.1.11). Catalysed by glycogen synthase: gys2 (107725632), gys1 (107731036), 107754987; glycogenin: 107709894, 107713835, 107722604, 107734383, gyg2 (107746642).
3) From the substrate of step 1: D-Glucose 1-phosphate <=> ADP-glucose. Reaction R00948. No gene is listed for this step.
4) ADP-glucose <=> Amylose. Reaction R02421. No gene is listed for this step.
5) Amylose <=> Starch (R02110, EC 2.4.1.18). Catalysed by 1,4-alpha-glucan branching enzyme: 107708609, 107724947, 107752276.

Reaction sequence 76:
1) Octanoyl-[acp] <=> [Glycine cleavage system H]-N6-octanoyl-L-lysine. Octanoyl-[acp] + Glycine cleavage system H <=> [Glycine cleavage system H]-N6-octanoyl-L-lysine + Acyl-carrier protein (R12428, EC 2.3.1.181). Catalysed by lipoyl(octanoyl) transferase 2: 107720748, lipt2 (107755141).
2) [Glycine cleavage system H]-N6-octanoyl-L-lysine <=> Dihydrolipoylprotein. [Glycine cleavage system H]-N6-octanoyl-L-lysine + [Fe-S] cluster scaffold protein carrying a [4Fe-4S]2+ cluster + 2 S-Adenosyl-L-methionine + 2 Reduced [2Fe-2S] ferredoxin + 8 H+ <=> Dihydrolipoylprotein + [Fe-S] cluster scaffold protein + 2 Hydrogen sulfide + 4 Fe2+ + 2 L-Methionine + 2 5'-Deoxyadenosine + 2 Oxidized [2Fe-2S] ferredoxin (R12424, EC 2.8.1.8). Catalysed by lipoyl synthase: lias (107709444).
3) Dihydrolipoylprotein <=> Enzyme N6-(dihydrolipoyl)lysine. Dihydrolipoylprotein + Lipoyl-carrier protein E2 <=> Glycine cleavage system H + Enzyme N6-(dihydrolipoyl)lysine (R12432, EC 2.3.1.204). Catalysed by lipoyltransferase 1: 107712244, 107715555, 107718931.

Reaction sequence 77:
1) Betaine <=> N,N-Dimethylglycine. Betaine + L-Homocysteine <=> N,N-Dimethylglycine + L-Methionine (R02821, EC 2.1.1.5). Catalysed by betaine-homocysteine S-methyltransferase: 107717756, bhmt (107724714).
2) N,N-Dimethylglycine <=> Sarcosine. N,N-Dimethylglycine + Tetrahydrofolate + Electron-transferring flavoprotein <=> Sarcosine + 5,10-Methylenetetrahydrofolate + Reduced electron-transferring flavoprotein (R01565, EC 1.5.8.4). Catalysed by dimethylglycine dehydrogenase: 107717757, 107724713.
3) Sarcosine <=> Glycine. Sarcosine + Tetrahydrofolate + Electron-transferring flavoprotein <=> Glycine + 5,10-Methylenetetrahydrofolate + Reduced electron-transferring flavoprotein (R00611, EC 1.5.8.3). Catalysed by sarcosine dehydrogenase: sardh (107713264), 107744257.

Reaction sequence 78 (genes listed for only part of it):
1) C22970 <=> C22971. C22970 + H2O <=> C22971 + Hexadecanoic acid (R13398, EC 3.-.-.-). Catalysed by GPI inositol-deacylase: 107725206, pgap1 (107728294).
2) C22971 <=> C22963. C22971 + H2O <=> C22963 + Ethanolamine phosphate (R13399, EC 3.1.-.-). Catalysed by ethanolamine phosphate phosphodiesterase: mppe1 (107714346), mppe1 (107726146).
3) C22963 <=> C22964. C22963 + H2O <=> C22964 + Unsaturated fatty acid (R13394, EC 3.1.1.-). Catalysed by post-GPI attachment to proteins factor 3: 107751713, pgap3 (107753311).
4) C22964 <=> C22965. Reaction R13396. No gene is listed for this step.

Reaction sequence 79:
1) D-Mannose <=> D-Mannose 6-phosphate. ATP + D-Mannose <=> ADP + D-Mannose 6-phosphate (R01326, EC 2.7.1.1). Catalysed by hexokinase: 107708252, 107725456, 107725457, 107743550, 107743551, hk2.
2) D-Mannose 6-phosphate <=> D-Mannose 1-phosphate (R01818, EC 5.4.2.8). Catalysed by phosphomannomutase: pmm2 (107722953), 107734797, pmm1 (107745519).
3) D-Mannose 1-phosphate <=> GDP-mannose. GTP + D-Mannose 1-phosphate <=> Diphosphate + GDP-mannose (R00885, EC 2.7.7.13). Catalysed by mannose-1-phosphate guanylyltransferase: 107705513, 107705514, gmppb (107706274), gmppab (107748550), gmppaa (107749867).

Reaction sequence 80:
1) L-Arginine <=> L-Ornithine. L-Arginine + H2O <=> L-Ornithine + Urea (R00551, EC 3.5.3.1). Catalysed by arginase: arg2 (107705382), 107724480, 107741703, arg1 (107753315).
2) L-Ornithine <=> Putrescine. L-Ornithine <=> Putrescine + CO2 (R00670, EC 4.1.1.17). Catalysed by ornithine decarboxylase: 107753348, 107758719.

Reaction sequence 81 (genes listed for only part of it):
1) Putrescine <=> N-Acetylputrescine. Reaction R01156. No gene is listed for this step.
2) N-Acetylputrescine <=> N4-Acetylaminobutanal. N-Acetylputrescine + H2O + Oxygen <=> N4-Acetylaminobutanal + Ammonia + Hydrogen peroxide (R04025, EC 1.4.3.4). Catalysed by monoamine oxidase: 107720686, 107730423, maoa (107748155), 107756728.
3) N4-Acetylaminobutanal <=> 4-Acetamidobutanoate. N4-Acetylaminobutanal + NAD+ + H2O <=> 4-Acetamidobutanoate + NADH + H+ (R05050, EC 1.2.1.3). Catalysed by aldehyde dehydrogenase (NAD+): 107713209, 107717251, 107728351, aldh3a2a (107729125), 107729490, aldh16a1 (107730774), 107731974, 107740012; aldehyde dehydrogenase family 9 member A1: aldh9a1b (107719265), 107731138, 107745793; aldehyde dehydrogenase family 7 member A1: aldh7a1.
4) 4-Acetamidobutanoate <=> 4-Aminobutanoate. Reaction R01987. No gene is listed for this step.

Reaction sequence 82:
1) N-Acylsphingosine <=> Glucosylceramide. UDP-glucose + N-Acylsphingosine <=> UDP + Glucosylceramide (R01497, EC 2.4.1.80). Catalysed by ceramide glucosyltransferase: 107713309, ugcg (107744245).
2) Glucosylceramide <=> Lactosylceramide. Glucosylceramide + UDP-alpha-D-galactose <=> Lactosylceramide + UDP (R03354, EC 2.4.1.274). Catalysed by beta-1,4-galactosyltransferase 6: 107712262, 107712895; beta-1,4-galactosyltransferase 5: 107725076, 107736963.

Reaction sequence 83:
1) 7-Dehydrocholesterol <=> Vitamin D3. 7-Dehydrocholesterol + hn <=> Vitamin D3 (R03311). Non-enzymatic.
2) Vitamin D3 <=> Calcidiol. Calcidiol + [Oxidized NADPH---hemoprotein reductase] + H2O <=> Vitamin D3 + [Reduced NADPH---hemoprotein reductase] + Oxygen (R03611, EC 1.14.14.24). Catalysed by vitamin D 25-hydroxylase: 107750548.
3) Calcidiol <=> Calcitriol. Calcidiol + 2 Reduced adrenal ferredoxin + 2 H+ + Oxygen <=> Calcitriol + Oxidized adrenal ferredoxin + H2O (R03610, EC 1.14.15.18). Catalysed by calcidiol 1-monooxygenase (25-hydroxyvitamin D3 1alpha-hydroxylase): cyp27b1 (107747831).

Reaction sequence 84:
1) Sphingosine <=> Sphingosine 1-phosphate. Sphingosine + ATP <=> Sphingosine 1-phosphate + ADP (R01926, EC 2.7.1.91). Catalysed by sphingosine kinase: 107711736, 107715483, 107716839, 107741344, sphk1 (107751628).

Name of this pathway: Metabolic pathways - Sinocyclocheilus rhinocerous
KEGG pathway srx01100
